One subsystem of Lactobacillus brevis strain JK09-- (Tjmoutinho/Lactobacillus), a genome-scale metabolic model of Levilactobacillus brevis: 4 reactions and 5 genes.
The model file names no subsystems; reactions are grouped by the subsystem or pathway that their identifiers have in BiGG, VMH, KEGG or MetaCyc, so a group may be only a fragment of its pathway.

1. Palmitoyl-CoA:retinol O-acyltransferase, EC 2.3.1.76
   Palmitoyl-CoA + Retinol ⇌ CoA + Retinol palmitate  (cytosol)
   Genes: 1580_._132_._peg_._2348

2. Acyl-CoA:retinol O-acyltransferase, EC 2.3.1.76
   Retinol + Acyl-CoA ⇌ CoA + H+ + Retinyl ester  (cytosol)
   Genes: 1580_._132_._peg_._2348

3. Retinol:NAD+ oxidoreductase, EC 1.1.1.1, 1.1.1.105
   NAD + Retinol ⇌ NADH + H+ + Retinal  (cytosol)
   Genes: 1580_._132_._peg_._1693 or 1580_._132_._peg_._46 or 1580_._132_._peg_._484 or 1580_._132_._peg_._510

4. Palmitoyl-CoA:retinol O-acyltransferase, EC 2.3.1.76
   Palmitoyl-CoA + 11-cis-Retinol ⇌ CoA + 11-cis-Retinyl palmitate  (cytosol)
   Genes: 1580_._132_._peg_._2348

Genes: 1580_._132_._peg_._2348, 1580_._132_._peg_._1693, 1580_._132_._peg_._46, 1580_._132_._peg_._484, 1580_._132_._peg_._510

Subsystem: Retinol metabolism